Legionella pneumophila subsp. pneumophila str. Philadelphia 1 (ModelSEED/ProjectNotebooks), a genome-scale metabolic model of Legionella pneumophila subsp. pneumophila str. Philadelphia 1: subsystems with one or two reactions
The model file names no subsystems; reactions are grouped by the subsystem or pathway that their identifiers have in BiGG, VMH, KEGG or MetaCyc, so a group may be only a fragment of its pathway.

L-lysine biosynthesis I
1. L-Aspartate-4-semialdehyde hydro-lyase (adding pyruvate and, EC 4.2.1.52
   L-Aspartate4-semialdehyde + Pyruvate -> Dihydrodipicolinate + 2 H2O + H+  (cytosol)
   Genes: peg_1175

enterobacterial common antigen biosynthesis
1. UDP-N-acetylglucosamine:undecaprenylphosphate N-acetylglucosamine -1-phosphate transferase, EC 2.7.8.33
   Undecaprenylphosphate + UDP-N-acetylglucosamine <-> UMP + Undecaprenyl diphospho N-acetyl-glucosamine  (cytosol)
   Genes: peg_1344

Methane metabolism
1. ATP:D-fructose-6-phosphate 1-phosphotransferase, EC 2.7.1.11
   D-fructose-6-phosphate + ATP <-> ADP + D-fructose-1,6-bisphosphate  (cytosol)
   Genes: peg_742
2. D-Fructose-1,6-bisphosphate D-glyceraldehyde-3-phosphate-lyase, EC 4.1.2.13
   D-fructose-1,6-bisphosphate <-> Glycerone-phosphate + Glyceraldehyde3-phosphate  (cytosol)
   Genes: peg_2083

Carbon fixation in photosynthetic organisms
1. D-Fructose 6-phosphate:D-glyceraldehyde-3-phosphate glycolaldehyde, EC 2.2.1.1
   Glyceraldehyde3-phosphate + D-fructose-6-phosphate <-> D-Xylulose5-phosphate + D-Erythrose4-phosphate  (cytosol)
   Genes: peg_1475
2. Sedoheptulose 1,7-bisphosphate D-glyceraldehyde-3-phosphate-lyase, EC 4.1.2.-, 4.1.2.13
   Sedoheptulose 1,7-bisphosphate <-> Glycerone-phosphate + D-Erythrose4-phosphate  (cytosol)
   Genes: peg_2083

Tropane, piperidine and pyridine alkaloid biosynthesis
1. 2-Aminoadipate 6-semialdehyde, EC 1.4.1.18
   2-Aminoadipate 6-semialdehyde -> H2O + delta1-Piperideine-6-L-carboxylate + H+  (cytosol)
   Genes: none (spontaneous)

rubber biosynthesis
1. Farnesyl diphosphate:Isopentenyl diphosphate farnesyl transferase, EC 2.5.1.-
   Farnesyldiphosphate + Isopentenyldiphosphate -> PPi + trans,trans,cis-Geranylgeranyl diphosphate  (cytosol)
   Genes: peg_2134

Synthesis and degradation of ketone bodies
1. (S)-3-Hydroxy-3-methylglutaryl-CoA acetoacetate-lyase, EC 4.1.3.4
   HMG-CoA <-> Acetoacetate + Acetyl-CoA  (cytosol)
   Genes: peg_665
2. (R)-3-Hydroxybutanoate:NAD+ oxidoreductase, EC 1.1.1.30
   (R)-3-Hydroxybutanoate + NAD <-> NADH + Acetoacetate + H+  (cytosol)
   Genes: peg_51

Butanoate metabolism
1. Acetoacetate:CoA ligase (AMP-forming), EC 6.2.1.16
   Acetoacetate + CoA + ATP + H+ -> PPi + AMP + Acetoacetyl-CoA  (cytosol)
   Genes: peg_666

Taurine and hypotaurine metabolism
1. Acetyl-CoA:orthophosphate acetyltransferase, EC 2.3.1.8
   Acetyl-CoA + Phosphate + H+ <-> Acetylphosphate + CoA  (cytosol)
   Genes: peg_1115
2. ATP:acetate phosphotransferase, EC 2.7.2.1, 2.7.2.15
   Acetate + ATP + H+ <-> ADP + Acetylphosphate  (cytosol)
   Genes: peg_1116

Valine, leucine and isoleucine biosynthesis
1. 2-Oxo-4-methyl-3-carboxypentanoate decarboxylation
   2-isopropyl-3-oxosuccinate + H+ -> CO2 + 4MOP  (cytosol)
   Genes: none (spontaneous)
2. L-Isoleucine:NAD+ oxidoreductase(deaminating), EC 1.4.1.9
   L-Isoleucine + H2O + NAD <-> NADH + 3MOP + NH3 + H+  (cytosol)
   Genes: peg_1136

Nitrogen metabolism
1. Carbonic acid hydro-lyase, EC 4.2.1.1
   H+ + H2CO3 <-> CO2 + H2O  (cytosol)
   Genes: peg_2452 or peg_1036
2. carbamate hydro-lyase, EC 3.5.1.110, 4.2.1.104
   Carbamate + 2 H+ <-> CO2 + NH3  (cytosol)
   Genes: none (spontaneous)

Cyanoamino acid metabolism
1. (5-Glutamyl)-peptide:amino-acid 5-glutamyltransferase, EC 2.3.2.2
   L-Glutamate + L-3-Cyanoalanine <-> H2O + gamma-Glutamyl-beta-cyanoalanine  (cytosol)
   Genes: peg_2191

Galactose metabolism
1. ATP:D-tagatose-6-phosphate 1-phosphotransferase, EC 2.7.1.11, 2.7.1.144, 2.7.1.56
   D-Tagatose 6-phosphate + ATP <-> ADP + D-Tagatose 1,6-biphosphate  (cytosol)
   Genes: peg_742
2. UDPglucose 4-epimerase, EC 5.1.3.2
   UDP-glucose <-> UDP-galactose  (cytosol)
   Genes: peg_1343

catechol degradation to beta-ketoadipate
1. 2,5-Dihydro-5-oxofuran-2-acetate lyase (decyclizing), EC 5.5.1.1
   Muconolactone <-> cis,cis-Muconate + H+  (cytosol)
   Genes: peg_792

Lipid A-core biosynthesis (E. coli K-12)
1. heptosyltransferase I (LPS core synthesis), EC 2.4.-.-
   kdo2-lipid a + ADP-L-glycero-D-manno-heptose <-> ADP + heptosyl-kdo2-lipidA  (cytosol)
   Genes: peg_2645
2. heptosyltransferase II (LPS core synthesis), EC 2.-.-.-
   heptosyl-kdo2-lipidA + ADP-L-glycero-D-manno-heptose <-> ADP + heptosyl-heptosyl-kdo2-lipidA  (cytosol)
   Genes: INITIAL

Biosynthesis of siderophore group nonribosomal peptides
1. Isochorismate pyruvate-hydrolase, EC 3.3.2.1
   Isochorismate + H2O -> 2,3-Dihydro-2,3-dihydroxybenzoate_C7H7O4 + Pyruvate  (cytosol)
   Genes: peg_1755

Aminobenzoate degradation
1. 4-Nitrophenyl phosphate phosphohydrolase, EC 3.1.3.1, 3.1.3.2, 3.1.3.41
   4-Nitrophenyl phosphate + H2O -> PNP + Phosphate + H+  (cytosol)
   Genes: peg_687

aerobic respiration I (cytochrome c)
1. NADH dehydrogenase (ubiquinone-8 ), EC 1.6.5.2, 1.6.5.3, 1.6.5.9
   NADH + Ubiquinone-8 + H+ -> Ubiquinol-8 + NAD  (cytosol)
   Genes: peg_2349 or peg_1628
2. succinate dehydrogenase (irreversible), EC 1.3.5.1, 1.3.99.1
   Succinate + Ubiquinone-8 <-> Ubiquinol-8 + Fumarate  (cytosol)
   Genes: peg_2174 and peg_2173 and peg_2172 and peg_2171

ophiobolin F biosynthesis
1. GGTT, EC 2.5.1.81
   Geranylgeranyl diphosphate + Isopentenyldiphosphate -> PPi + pendp  (cytosol)
   Genes: peg_65 or peg_2606

superpathway of histidine, purine, and pyrimidine biosynthesis
1. dihydoorotic acid dehydrogenase (quinone8), EC 1.3.3.1, 1.3.5.2
   Ubiquinone-8 + S-Dihydroorotate -> Orotate + Ubiquinol-8  (cytosol)
   Genes: peg_656

pentose phosphate pathway (oxidative branch) I
1. D-Glucose-6-phosphate:NADP+ 1-oxoreductase, EC 1.1.1.363, 1.1.1.49
   NADP + D-glucose-6-phosphate <-> NADPH + 6-phospho-D-glucono-1-5-lactone + H+  (cytosol)
   Genes: peg_2016

pyruvate fermentation to hexanol (engineered)
1. acyl-CoA dehydrogenase (hexanoyl-CoA), EC 1.3.1.44
   (2E)-Hexenoyl-CoA + NADH + H+ -> NAD + Hexanoyl-CoA  (cytosol)
   Genes: peg_1663 or peg_1809 or peg_1073 or peg_555

Pentose and glucuronate interconversions
1. UTP:alpha-D-glucose-1-phosphate uridylyltransferase, EC 2.7.7.9
   UTP + Glucose-1-phosphate <-> PPi + UDP-glucose  (cytosol)
   Genes: GAP

superoxide radicals degradation
1. Superoxide:superoxide oxidoreductase, EC 1.15.1.1
   2 O2- -> H2O2 + O2  (cytosol)
   Genes: peg_2905

long-chain fatty acid activation
1. fatty-acid--CoA ligase (octadecanoate), EC 6.2.1.3
   ocdca + CoA + ATP + H+ -> PPi + strcoa + AMP  (cytosol)
   Genes: peg_1077 or peg_1076 or peg_375 or peg_2211
2. fatty-acid--CoA ligase (tetradecanoate), EC 6.2.1.3
   Myristic acid + CoA + ATP + H+ -> PPi + AMP + Myristoyl-CoA  (cytosol)
   Genes: peg_1077 or peg_1076 or peg_375 or peg_2211

Starch and sucrose metabolism
1. beta-D-Glucose 1-phosphate 1,6-phosphomutase, EC 5.4.2.6
   beta-D-Glucose 1-phosphate <-> beta-D-Glucose 6-phosphate  (cytosol)
   Genes: peg_1453

Tyrosine metabolism
1. Tyramine:oxygen oxidoreductase(deaminating)(flavin-containing), EC 1.4.3.21, 1.4.3.4, 1.4.3.6
   H2O + O2 + Tyramine -> H2O2 + 4-Hydroxyphenylacetaldehyde + NH3  (cytosol)
   Genes: peg_2848

superpathway of phospholipid biosynthesis I (bacteria)
1. stearoyl-glycerol-3-phosphate O-acyltransferase, EC 2.3.1.15
   strcoa + Glycerol-3-phosphate -> 1-octadecanoyl-sn-glycerol 3-phosphate + CoA  (cytosol)
   Genes: peg_196 and peg_175

Fructose and mannose metabolism
1. D-Mannose 6-phosphate 1,6-phosphomutase, EC 5.4.2.8
   D-mannose-6-phosphate <-> D-Mannose1-phosphate  (cytosol)
   Genes: peg_2438
2. GDP:D-mannose-1-phosphate guanylyltransferase, EC 2.7.7.22
   GDP + D-Mannose1-phosphate <-> Phosphate + GDP-mannose + H+  (cytosol)
   Genes: peg_2826

superpathway of (Kdo)2-lipid A biosynthesis
1. D-Arabinose-5-phosphate ketol-isomerase, EC 5.3.1.13
   D-Arabinose5-phosphate <-> D-Ribulose5-phosphate  (cytosol)
   Genes: peg_1644

superpathway of chorismate metabolism
1. GTP 7,8-8,9-dihydrolase, EC 3.5.4.16
   H2O + GTP -> 7,8-Dihydroneopterin 3'-triphosphate + Formate + H+  (cytosol)
   Genes: peg_2709

Carbon fixation pathways in prokaryotes
1. Succinate:(acceptor) oxidoreductase, EC 1.3.99.1
   FAD + Succinate <-> FADH2 + Fumarate  (cytosol)
   Genes: peg_2174 and peg_2173 and peg_2172 and peg_2171

sedoheptulose bisphosphate bypass
1. ATP:Sedoheptulose 7-phosphate 1-phosphotransferase, EC 2.7.1.11
   Sedoheptulose7-phosphate + ATP <-> ADP + Sedoheptulose 1,7-bisphosphate  (cytosol)
   Genes: peg_742

ATP biosynthesis
1. ATP synthase (four protons for one ATP), EC 3.6.3.14, 7.1.2.2
   ADP [cytosol] + 4 H+ [extracellular space] + Phosphate [cytosol] <-> H2O [cytosol] + ATP [cytosol] + 3 H+ [cytosol]
   Genes: peg_1411 or peg_1410 or peg_2919 or peg_2918 or peg_1409 or peg_1415 or peg_2922 or peg_2921 or peg_2920 or peg_1412 or peg_1408 or peg_2926 or peg_2925 or peg_2924 or peg_2923

(aminomethyl)phosphonate degradation
1. Pyrophosphate phosphohydrolase, EC 3.6.1.1
   PPi + H2O -> 2 Phosphate + 2 H+  (cytosol)
   Genes: peg_2707

aminopropanol phosphate biosynthesis II
1. L-2-amino-3-oxobutanoate decarboxylation (spontaneous)
   L-2-Amino-acetoacetate + H+ -> Aminoacetone + CO2  (cytosol)
   Genes: none (spontaneous)